Pentose phosphate pathway in Parachlamydia acanthamoebae UV-7
Subsystem of KBase model GCF_000253035.1, a genome-scale metabolic model of Parachlamydia acanthamoebae UV-7. It holds 10 reactions and 10 genes.
The model file names no subsystems; reactions are grouped by the subsystem or pathway that their identifiers have in BiGG, VMH, KEGG or MetaCyc, so a group may be only a fragment of its pathway.

1. beta-D-Glucose-6-phosphate:NADP+ 1-oxoreductase, EC 1.1.1.49
   NADP + beta-D-Glucose 6-phosphate <-> NADPH + H+ + 6-phospho-D-glucono-1-5-lactone  (cytosol)
   Genes: PUV_RS07635

2. 6-Phospho-D-glucono-1,5-lactone lactonohydrolase, EC 3.1.1.31
   H2O + 6-phospho-D-glucono-1-5-lactone -> H+ + 6-Phospho-D-gluconate  (cytosol)
   Genes: PUV_RS07645

3. 6-Phospho-D-gluconate:NADP+ 2-oxidoreductase (decarboxylating), EC 1.1.1.351, 1.1.1.44
   NADP + 6-Phospho-D-gluconate -> NADPH + CO2 + D-Ribulose5-phosphate  (cytosol)
   Genes: PUV_RS09220

4. D-ribose-5-phosphate aldose-ketose-isomerase, EC 5.3.1.6
   ribose-5-phosphate <-> D-Ribulose5-phosphate  (cytosol)
   Genes: PUV_RS06190

5. D-Ribulose-5-phosphate 3-epimerase, EC 5.1.3.1
   D-Ribulose5-phosphate <-> D-Xylulose5-phosphate  (cytosol)
   Genes: PUV_RS09100

6. D-Xylulose 5-phosphate D-glyceraldehyde-3-phosphate-lyase (adding phosphate; acetyl-phosphate-forming), EC 4.1.2.22, 4.1.2.9
   Phosphate + D-Xylulose5-phosphate -> H2O + Glyceraldehyde3-phosphate + Acetylphosphate  (cytosol)
   Genes: PUV_RS10285

7. sedoheptulose-7-phosphate:D-glyceraldehyde-3-phosphate glyceronetransferase, EC 2.2.1.2
   Glyceraldehyde3-phosphate + Sedoheptulose7-phosphate <-> D-fructose-6-phosphate + D-Erythrose4-phosphate  (cytosol)
   Genes: PUV_RS11075

8. Sedoheptulose-7-phosphate:D-glyceraldehyde-3-phosphate glycolaldehyde transferase, EC 2.2.1.1
   Glyceraldehyde3-phosphate + Sedoheptulose7-phosphate <-> ribose-5-phosphate + D-Xylulose5-phosphate  (cytosol)
   Genes: PUV_RS02745

9. ATP:D-ribose-5-phosphate diphosphotransferase, EC 2.7.6.1
   ATP + ribose-5-phosphate <-> AMP + H+ + PRPP  (cytosol)
   Genes: PUV_RS07460

10. D-Glucono-1,5-lactone lactonohydrolase, EC 3.1.1.17
   H2O + Gluconolactone -> H+ + GLCN  (cytosol)
   Genes: PUV_RS10050